One subsystem of Enterococcus_faeciumNCTC7171_GCF_900447735.1_genome.RAST.mdl (ModelSEED/MicrobiomeNotebooks), a genome-scale metabolic model of an organism or community that the file does not name: 4 reactions.
The model file names no subsystems; reactions are grouped by the subsystem or pathway that their identifiers have in BiGG, VMH, KEGG or MetaCyc, so a group may be only a fragment of its pathway.

- NH3 + H+ + NADH + Pyruvate => NAD + H2O + L-Alanine in the cytosol_0. L-Alanine:NAD+ oxidoreductase (deaminating) (EC 1.4.1.1), no gene assigned.
- Succinate + 2 H+ + NADH => H2O + 4-Oxobutanoate + NAD in the cytosol_0. Succinate-semialdehyde:NAD+ oxidoreductase (EC 1.2.1.16, 1.2.1.24), no gene assigned.
- L-Glutamate + H+ + NADH => 2 H2O + NAD + 1-Pyrroline-5-carboxylate in the cytosol_0. (S)-1-pyrroline-5-carboxylate:NAD+ oxidoreductase (EC 1.5.1.12), no gene assigned.
- ATP + NH3 + L-Glutamate => H+ + Phosphate + ADP + L-Glutamine in the cytosol_0. L-Glutamate:ammonia ligase (ADP-forming) (EC 6.3.1.2), no gene assigned.

Subsystem: Alanine, aspartate and glutamate metabolism